One subsystem of AGORA2 Staphylococcus aureus subsp aureus 21333, a genome-scale metabolic model of Staphylococcus aureus subsp aureus 21333, version 2.01: 24 reactions and 18 genes.

reaction | equation | compartment | EC | gene rule | PMID
4-amino-4-deoxychorismate synthase | chorismate + L-glutamine => 4-amino-4-deoxychorismate + L-glutamate | cytosol | 2.6.1.85 | 904767.3.2020_22.peg or 904767.3.2021_21.peg | -
4-aminobenzoate synthase | 4-amino-4-deoxychorismate => 4-Aminobenzoate + proton + Pyruvate | cytosol | 4.1.3.38 | 904767.3.2019.peg | -
dihydropteroate synthase | 2-Amino-4-hydroxy-6-hydroxymethyl-7,8-dihydropteridine + 4-Aminobenzoate => Dihydropteroate + Water | cytosol | 2.5.1.15 | SA21333_RS09695 | -
dihydrofolate synthase | ATP + Dihydropteroate + L-glutamate => ADP + 7,8-Dihydrofolate + proton + hydrogenphosphate | cytosol | 6.3.2.12 | 904767.3.210_11_19.peg | -
dihydrofolate reductase | 7,8-Dihydrofolate + Nicotinamide adenine dinucleotide phosphate <=> Folate + Nicotinamide adenine dinucleotide phosphate - reduced | cytosol | 1.5.1.3 | SA21333_RS07700 | -
Dihydrofolate Reductase | 7,8-Dihydrofolate + proton + Nicotinamide adenine dinucleotide phosphate - reduced <=> Nicotinamide adenine dinucleotide phosphate + 5,6,7,8-Tetrahydrofolate | cytosol | 1.5.1.3 | 904767.3.714_12.peg | -
TetrahydrofolateL-glutamate gamma-ligase (ADP-forming) | ATP + L-glutamate + 5,6,7,8-Tetrahydrofolate => ADP + proton + hydrogenphosphate + Tetrahydrofolyl-[Glu](2) | cytosol | 6.3.2.17 | 904767.3.210_11_19.peg | -
Formate-Tetrahydrofolate Ligase | ATP + Formate + 5,6,7,8-Tetrahydrofolate => 10-Formyltetrahydrofolate + ADP + hydrogenphosphate | cytosol | 6.3.2.17 | SA21333_RS05515 | -
Folylpolyglutamate Synthetase (10Fthf) | 10-Formyltetrahydrofolate + ATP + 4 L-glutamate => 10-formyltetrahydrofolate-[Glu](5) + ADP + 3 Water + proton + hydrogenphosphate | cytosol | 6.3.2.17 | SA21333_RS05175 and SA21333_RS05175 | -
Methenyltetrahydrofolate Cyclohydrolase | Water + 5,10-Methenyltetrahydrofolate <=> 10-Formyltetrahydrofolate + proton | cytosol | 3.5.4.9 | SA21333_RS05515 or (SA21333_RS16645 and SA21333_RS16645) | -
dihydropteroate synthase | 2-Amino-4-hydroxy-6-hydroxymethyl-7,8-dihydropteridine diphosphate + 4-Aminobenzoate => Dihydropteroate + Diphosphate | cytosol | 2.5.1.15 | 904767.3.1113.peg | -
alkaline phosphatase (Dihydroneopterin) | 7,8-dihydroneopterin 3-triphosphate(4-) + 3 Water => Dihydroneopterin + 2 proton + 3 hydrogenphosphate | cytosol | 3.1.3.1 | SA21333_RS12855 | -
dihydroneopterin aldolase | Dihydroneopterin => 2-Amino-4-hydroxy-6-hydroxymethyl-7,8-dihydropteridine + glycolaldehyde | cytosol | 4.1.2.25 | 904767.3.1112_7.peg | -
2-amino-4-hydroxy-6-hydroxymethyldihydropteridine diphosphokinase | 2-Amino-4-hydroxy-6-hydroxymethyl-7,8-dihydropteridine + ATP => 2-Amino-4-hydroxy-6-hydroxymethyl-7,8-dihydropteridine diphosphate + AMP + proton | cytosol | 2.7.6.3 | 904767.3.1111.peg | -
Meso-diaminopimelate D-dehydrogenase | meso-2,6-Diaminoheptanedioate + Water + Nicotinamide adenine dinucleotide phosphate <=> proton + L-2-Amino-6-oxopimelate + Nicotinamide adenine dinucleotide phosphate - reduced + Ammonium | cytosol | 1.4.1.16 | 904767.3.688.peg | -
Dihydroneopterin triphosphate pyrophosphatase | 7,8-dihydroneopterin 3-triphosphate(4-) + Water => Dihydroneopterin monophosphate + proton + Diphosphate | cytosol | 3.6.1.- | - | -
Dihydroneopterin monophosphate dephosphorylase | Dihydroneopterin monophosphate + Water => Dihydroneopterin + hydrogenphosphate | cytosol | 3.6.1.- | - | -
5-Formethyltetrahydrofolate Cyclo-Ligase | 5-formyltetrahydrofolate(2-) + ATP => ADP + 5,10-Methenyltetrahydrofolate + hydrogenphosphate | cytosol | 6.3.3.2 | SA21333_RS15510 | -
Methylenetetrahydrofolate Dehydrogenase (NADP) | 5,10-Methylenetetrahydrofolate + Nicotinamide adenine dinucleotide phosphate <=> 5,10-Methenyltetrahydrofolate + Nicotinamide adenine dinucleotide phosphate - reduced | cytosol | 1.5.1.5 | SA21333_RS16645 and SA21333_RS16645 | -
methylenetetrahydrofolate reductase NADPH2 | 5-Methyltetrahydrofolate + Nicotinamide adenine dinucleotide phosphate <=> 2 proton + 5,10-Methylenetetrahydrofolate + Nicotinamide adenine dinucleotide phosphate - reduced | cytosol | 1.5.1.20 | SA21333_RS11460 | -
GTP 7, 8-8, 9-Dihydrolase | GTP + Water => Formamidopyrimidine nucleoside triphosphate | cytosol | 3.5.4.16 | SA21333_RS10415 | -
Formamidopyrimidine Nucleoside Triphosphate 7, 8-8, 9-Dihydrolase | Formamidopyrimidine nucleoside triphosphate + Water => 2,5-Diaminopyrimidine nucleoside triphosphate + Formate + proton | cytosol | 3.5.4.16 | SA21333_RS10415 | -
GTP 7, 8-8, 9-Dihydrolase | 2,5-Diaminopyrimidine nucleoside triphosphate => 2,5-Diamino-6-(5-triphosphoryl-3,4-trihydroxy-2-oxopentyl)- amino-4-oxopyrimidine | cytosol | 3.5.4.16 | SA21333_RS10415 | -
2-Amino-4-Hydroxy-6- (Erythro-1, 2, 3-Trihydroxypropyl) Dihydropteridine Triphosphate 7, 8-8, 9-Dihydrolase | 7,8-dihydroneopterin 3-triphosphate(4-) + Water => 2,5-Diamino-6-(5-triphosphoryl-3,4-trihydroxy-2-oxopentyl)- amino-4-oxopyrimidine | cytosol | 3.5.4.16 | SA21333_RS10415 | -

Genes: 904767.3.2019.peg, 904767.3.2020_22.peg, 904767.3.2021_21.peg, SA21333_RS12855, 904767.3.688.peg, SA21333_RS07700, 904767.3.714_12.peg, 904767.3.210_11_19.peg, 904767.3.1112_7.peg, SA21333_RS09695, 904767.3.1113.peg, SA21333_RS05175, SA21333_RS15510, SA21333_RS05515, 904767.3.1111.peg, SA21333_RS11460, SA21333_RS16645, SA21333_RS10415

Subsystem: Folate metabolism